MetaCyc:L-phenylalanine degradation III in an organism or community that the file does not name
Subsystem of Model Exported from COBRA Toolbox (emilpaulitz/PCM), a genome-scale metabolic model of an organism or community that the file does not name. It holds 4 reactions and 2 genes.

reaction | equation | compartment | EC | gene rule | PMID
L-Phenylalanine:2-oxoglutarate aminotransferase | alpha-Ketoglutarate, 2-Oxoglutarate + Phenylalanine + 0.0205236 prot_G00540 => Glutamate + Phenylpyruvate | chloroplast | 2.6.1.1, 2.6.1.9 | ATJea_2G21950 | -
L-Phenylalanine:2-oxoglutarate aminotransferase (reversible) | Glutamate + Phenylpyruvate + 0.0205236 prot_G00540 => alpha-Ketoglutarate, 2-Oxoglutarate + Phenylalanine | chloroplast | 2.6.1.1, 2.6.1.9 | ATJea_2G21950 | -
L-Phenylalanine:2-oxoglutarate aminotransferase | alpha-Ketoglutarate, 2-Oxoglutarate + Phenylalanine + 0.0206185 prot_G00962 => Glutamate + Phenylpyruvate | chloroplast | 2.6.1.1, 2.6.1.9 | ATJea_4G38860 | -
L-Phenylalanine:2-oxoglutarate aminotransferase (reversible) | Glutamate + Phenylpyruvate + 0.0206185 prot_G00962 => alpha-Ketoglutarate, 2-Oxoglutarate + Phenylalanine | chloroplast | 2.6.1.1, 2.6.1.9 | ATJea_4G38860 | -